EMBL GEMs Rhodococcus erythropolis CCM2595: Transport, Inner Membrane
Organism: Rhodococcus erythropolis CCM2595
144 reactions and 104 genes.
The model file names no subsystems; reactions are grouped by the subsystem or pathway that their identifiers have in BiGG, VMH, KEGG or MetaCyc, so a group may be only a fragment of its pathway.

1. 1,2 diacylglycerol transport via flipping (periplasm to cytoplasm, n-C12:0)
   1,2-Diacyl-sn-glycerol (didodecanoyl, n-C12:0) [periplasm] => 1,2-Diacyl-sn-glycerol (didodecanoyl, n-C12:0) [cytosol]

2. 1,2 diacylglycerol transport via flipping (periplasm to cytoplasm, n-C14:0)
   1,2-Diacyl-sn-glycerol (ditetradecanoyl, n-C14:0) [periplasm] => 1,2-Diacyl-sn-glycerol (ditetradecanoyl, n-C14:0) [cytosol]

3. 1,2 diacylglycerol transport via flipping (periplasm to cytoplasm, n-C18:0)
   1,2-Diacyl-sn-glycerol (dioctadecanoyl, n-C18:0) [periplasm] => 1,2-Diacyl-sn-glycerol (dioctadecanoyl, n-C18:0) [cytosol]

4. 1,2 diacylglycerol transport via flipping (periplasm to cytoplasm, n-C18:1)
   1,2-Diacyl-sn-glycerol (dioctadec-11-enoyl, n-C18:1) [periplasm] => 1,2-Diacyl-sn-glycerol (dioctadec-11-enoyl, n-C18:1) [cytosol]

5. 2-Acyl-sn-glycero-3-phosphoethanolamine (n-C12:0) transporter via facilitated diffusion (periplasm)
   2-Acyl-sn-glycero-3-phosphoethanolamine (n-C12:0) [periplasm] => 2-Acyl-sn-glycero-3-phosphoethanolamine (n-C12:0) [cytosol]

6. 2-Acyl-sn-glycero-3-phosphoethanolamine (n-C14:0) transporter via facilitated diffusion (periplasm)
   2-Acyl-sn-glycero-3-phosphoethanolamine (n-C14:0) [periplasm] => 2-Acyl-sn-glycero-3-phosphoethanolamine (n-C14:0) [cytosol]

7. 2-Acyl-sn-glycero-3-phosphoethanolamine (n-C14:1) transporter via facilitated diffusion (periplasm)
   2-Acyl-sn-glycero-3-phosphoethanolamine (n-C14:1) [periplasm] => 2-Acyl-sn-glycero-3-phosphoethanolamine (n-C14:1) [cytosol]

8. 2-Acyl-sn-glycero-3-phosphoethanolamine (n-C16:0) transporter via facilitated diffusion (periplasm)
   2-Acyl-sn-glycero-3-phosphoethanolamine (n-C16:0) [periplasm] => 2-Acyl-sn-glycero-3-phosphoethanolamine (n-C16:0) [cytosol]

9. 2-Acyl-sn-glycero-3-phosphoethanolamine (n-C16:1) transporter via facilitated diffusion (periplasm)
   2-Acyl-sn-glycero-3-phosphoethanolamine (n-C16:1) [periplasm] => 2-Acyl-sn-glycero-3-phosphoethanolamine (n-C16:1) [cytosol]

10. 2-Acyl-sn-glycero-3-phosphoethanolamine (n-C18:0) transporter via facilitated diffusion (periplasm)
   2-Acyl-sn-glycero-3-phosphoethanolamine (n-C18:0) [periplasm] => 2-Acyl-sn-glycero-3-phosphoethanolamine (n-C18:0) [cytosol]

11. 2-Acyl-sn-glycero-3-phosphoethanolamine (n-C18:1) transporter via facilitated diffusion (periplasm)
   2-Acyl-sn-glycero-3-phosphoethanolamine (n-C18:1) [periplasm] => 2-Acyl-sn-glycero-3-phosphoethanolamine (n-C18:1) [cytosol]

12. 2-Acyl-sn-glycero-3-phosphoglycerol (n-C12:0) transporter via facilitated diffusion (periplasm)
   2-Acyl-sn-glycero-3-phosphoglycerol (n-C12:0) [periplasm] => 2-Acyl-sn-glycero-3-phosphoglycerol (n-C12:0) [cytosol]

13. 2-Acyl-sn-glycero-3-phosphoglycerol (n-C14:0) transporter via facilitated diffusion (periplasm)
   2-Acyl-sn-glycero-3-phosphoglycerol (n-C14:0) [periplasm] => 2-Acyl-sn-glycero-3-phosphoglycerol (n-C14:0) [cytosol]

14. 2-Acyl-sn-glycero-3-phosphoglycerol (n-C14:1) transporter via facilitated diffusion (periplasm)
   2-Acyl-sn-glycero-3-phosphoglycerol (n-C14:1) [periplasm] => 2-Acyl-sn-glycero-3-phosphoglycerol (n-C14:1) [cytosol]

15. 2-Acyl-sn-glycero-3-phosphoglycerol (n-C16:1) transporter via facilitated diffusion (periplasm)
   2-Acyl-sn-glycero-3-phosphoglycerol (n-C16:1) [periplasm] => 2-Acyl-sn-glycero-3-phosphoglycerol (n-C16:1) [cytosol]

16. 2-Acyl-sn-glycero-3-phosphoglycerol (n-C18:1) transporter via facilitated diffusion (periplasm)
   2-Acyl-sn-glycero-3-phosphoglycerol (n-C18:1) [periplasm] => 2-Acyl-sn-glycero-3-phosphoglycerol (n-C18:1) [cytosol]

17. 4 hydroxyphenylacetate transport in via proton symport periplasm
   H+ [periplasm] + 4-Hydroxyphenylacetate [periplasm] => H+ [cytosol] + 4-Hydroxyphenylacetate [cytosol]
   Genes: WP_003941006.1 or WP_003942551.1 or WP_020968523.1

18. 4-aminobutyrate transport in via proton symport (periplasm)
   4-Aminobutanoate [periplasm] + H+ [periplasm] => 4-Aminobutanoate [cytosol] + H+ [cytosol]
   Genes: WP_020908472.1

19. N-Acetyl-D-glucosamine transport via PEP:Pyr PTS  (periplasm)
   Phosphoenolpyruvate [cytosol] + N-Acetyl-D-glucosamine [periplasm] => N-Acetyl-D-glucosamine 6-phosphate [cytosol] + Pyruvate [cytosol]
   Genes: (WP_019749212.1 and WP_020970071.1) or (WP_019749212.1 and WP_019749213.1 and WP_020970071.1)

20. Acetate reversible transport via proton symport (periplasm)
   Acetate [periplasm] + H+ [periplasm] <=> Acetate [cytosol] + H+ [cytosol]
   Genes: WP_020969021.1

21. 2-oxoglutarate reversible transport via symport (periplasm)
   2-Oxoglutarate [periplasm] + H+ [periplasm] <=> 2-Oxoglutarate [cytosol] + H+ [cytosol]
   Genes: WP_020971324.1

22. L-alanine transport via ABC system (periplasm)
   ATP [cytosol] + H2O [cytosol] + L-Alanine [periplasm] => ADP [cytosol] + L-Alanine [cytosol] + H+ [cytosol] + Phosphate [cytosol]
   Genes: WP_003944031.1 and WP_003944088.1 and WP_007728720.1 and WP_007728726.1 and WP_020907906.1

23. D-alanyl-D-alanine (DalaDala) transport via ABC system (periplasm)
   ATP [cytosol] + H2O [cytosol] + D-Alanyl-D-alanine [periplasm] => ADP [cytosol] + D-Alanyl-D-alanine [cytosol] + H+ [cytosol] + Phosphate [cytosol]
   Genes: (WP_003944291.1 and WP_020906302.1 and WP_020968022.1 and WP_020968535.1 and WP_020968837.1) or (WP_019746261.1 and WP_019746637.1 and WP_020906302.1 and WP_020968837.1 and WP_020968943.1) or (WP_019746261.1 and WP_019746637.1 and WP_020906302.1 and WP_020968837.1 and WP_020970153.1) or (WP_019746261.1 and WP_019746637.1 and WP_020906302.1 and WP_020968837.1 and WP_020970592.1) or (WP_019746261.1 and WP_020906302.1 and WP_020968837.1 and WP_020969702.1 and WP_020970592.1) or (WP_020906302.1 and WP_020968021.1 and WP_020968022.1 and WP_020968535.1 and WP_020968837.1) or (WP_020906302.1 and WP_020968021.1 and WP_020968535.1 and WP_020968837.1 and WP_020970917.1)

24. L-alanine transport in via proton symport (periplasm)
   L-Alanine [periplasm] + H+ [periplasm] => L-Alanine [cytosol] + H+ [cytosol]
   Genes: WP_020970380.1

25. Allantoin transport in via proton symport (periplasm)
   Allantoin [periplasm] + H+ [periplasm] <=> Allantoin [cytosol] + H+ [cytosol]
   Genes: WP_020970575.1

26. L-asparagine transport via ABC system (periplasm)
   ATP [cytosol] + H2O [cytosol] + L-Asparagine [periplasm] => ADP [cytosol] + L-Asparagine [cytosol] + H+ [cytosol] + Phosphate [cytosol]

27. L-asparagine reversible transport via proton symport (periplasm)
   L-Asparagine [periplasm] + H+ [periplasm] <=> L-Asparagine [cytosol] + H+ [cytosol]
   Genes: WP_020971191.1

28. Aspartate transport via proton symport (2 H) (periplasm)
   L-Aspartate [periplasm] + 2 H+ [periplasm] => L-Aspartate [cytosol] + 2 H+ [cytosol]
   Genes: WP_020969021.1

29. L-asparate transport via proton symport (3 H) (periplasm)
   L-Aspartate [periplasm] + 3 H+ [periplasm] => L-Aspartate [cytosol] + 3 H+ [cytosol]
   Genes: WP_019747724.1

30. Beta-alanine transport in via proton symport (periplasm)
   Beta-Alanine [periplasm] + H+ [periplasm] => Beta-Alanine [cytosol] + H+ [cytosol]
   Genes: WP_020970380.1

31. Butanesulfonate transport via ABC system (periplasm)
   ATP [cytosol] + H2O [cytosol] + Butanesulfonate [periplasm] => ADP [cytosol] + Butanesulfonate [cytosol] + H+ [cytosol] + Phosphate [cytosol]
   Genes: (WP_019744953.1 and WP_019745131.1 and WP_020970647.1) or (WP_019745131.1 and WP_020970647.1 and WP_020970648.1) or (WP_020971388.1 and WP_020971389.1 and WP_020971394.1)

32. Benzyl alcohol transport in via proton symport (periplasm)
   H+ [periplasm] + Benzyl alcohol [periplasm] => H+ [cytosol] + Benzyl alcohol [cytosol]

33. Benzoate transport in via proton symport (periplasm)
   H+ [periplasm] + Benzoate [periplasm] => H+ [cytosol] + Benzoate [cytosol]
   Genes: WP_020907429.1 or WP_020969021.1

34. Calcium transport via ABC system (periplasm), EC 3.6.3.8
   ATP [cytosol] + H2O [cytosol] + Calcium [periplasm] => ADP [cytosol] + Calcium [cytosol] + H+ [cytosol] + Phosphate [cytosol]
   Genes: WP_019744843.1 or WP_020969368.1

35. Cellobiose transport via PEPPyr PTS
   Phosphoenolpyruvate [cytosol] + Cellobiose [extracellular space] => Pyruvate [cytosol] + 6pgg c [cytosol]

36. L-Cysteinylglycine (Cys-Gly) transport via ABC system (periplasm)
   ATP [cytosol] + H2O [cytosol] + Cys-Gly [periplasm] => ADP [cytosol] + Cys-Gly [cytosol] + H+ [cytosol] + Phosphate [cytosol]
   Genes: (WP_019746261.1 and WP_019746637.1 and WP_020906302.1 and WP_020968837.1 and WP_020968943.1) or (WP_019746261.1 and WP_019746637.1 and WP_020906302.1 and WP_020968837.1 and WP_020970153.1) or (WP_019746261.1 and WP_019746637.1 and WP_020906302.1 and WP_020968837.1 and WP_020970592.1) or (WP_019746261.1 and WP_020906302.1 and WP_020968837.1 and WP_020969702.1 and WP_020970592.1)

37. Choline transport via ABC system (periplasm)
   ATP [cytosol] + H2O [cytosol] + Choline [periplasm] => ADP [cytosol] + Choline [cytosol] + H+ [cytosol] + Phosphate [cytosol]
   Genes: WP_019745160.1 and WP_019745161.1 and WP_020908997.1

38. CITt kt
   Citrate [periplasm] + H+ [periplasm] => Citrate [cytosol] + H+ [cytosol]
   Genes: WP_003944372.1 or WP_020905883.1

39. L-carnitine transport via ABC system (periplasm)
   ATP [cytosol] + H2O [cytosol] + L-Carnitine [periplasm] => ADP [cytosol] + L-Carnitine [cytosol] + H+ [cytosol] + Phosphate [cytosol]
   Genes: WP_019745160.1 and WP_019745161.1 and WP_020908997.1

40. L-carnitine outward transport (H+ antiport)
   L-Carnitine [periplasm] + H+ [periplasm] <=> L-Carnitine [cytosol] + H+ [cytosol]
   Genes: WP_019749059.1

41. D-carnitine outward transport (H+ antiport)
   D-Carnitine [periplasm] + H+ [periplasm] <=> D-Carnitine [cytosol] + H+ [cytosol]
   Genes: WP_019749059.1

42. Crotonobetaine transport via ABC system (periplasm)
   ATP [cytosol] + H2O [cytosol] + Crotonobetaine [periplasm] => ADP [cytosol] + Crotonobetaine [cytosol] + H+ [cytosol] + Phosphate [cytosol]

43. Cronobetaine outward transport (H+ antiport)
   Crotonobetaine [periplasm] + H+ [periplasm] <=> Crotonobetaine [cytosol] + H+ [cytosol]
   Genes: WP_019749059.1

44. Copper transport via ABC system (periplasm), EC 3.6.3.4
   ATP [cytosol] + H2O [cytosol] + Cu2+ [periplasm] => ADP [cytosol] + Cu2+ [cytosol] + H+ [cytosol] + Phosphate [cytosol]
   Genes: WP_003945811.1 and WP_020968399.1 and WP_020970008.1

45. D-alanine transport in via proton symport (periplasm)
   D-Alanine [periplasm] + H+ [periplasm] => D-Alanine [cytosol] + H+ [cytosol]
   Genes: WP_020970380.1

46. D-arabinose transport via proton antiport (periplasm)
   H+ [periplasm] + D Arabinose [cytosol] => H+ [cytosol] + D Arabinose [periplasm]
   Genes: WP_020970637.1 or WP_020971330.1

47. D-serine transport in via proton symport (periplasm)
   H+ [periplasm] + D-Serine [periplasm] => H+ [cytosol] + D-Serine [cytosol]
   Genes: WP_020970380.1

48. Ethanesulfonate transport via ABC system (periplasm)
   ATP [cytosol] + H2O [cytosol] + Ethanesulfonate [periplasm] => ADP [cytosol] + Ethanesulfonate [cytosol] + H+ [cytosol] + Phosphate [cytosol]
   Genes: (WP_019745131.1 and WP_020970647.1 and WP_020970648.1) or (WP_020971388.1 and WP_020971389.1 and WP_020971394.1)

49. Iron (II) transport via ABC system (GTP) (periplasm)
   GTP [cytosol] + H2O [cytosol] + Fe2+ [periplasm] => Fe2+ [cytosol] + GDP [cytosol] + H+ [cytosol] + Phosphate [cytosol]
   Genes: WP_019749018.1

50. Iron (III) transport via ABC system (GTP) (periplasm)
   GTP [cytosol] + H2O [cytosol] + Fe3+ [periplasm] => Fe3+ [cytosol] + GDP [cytosol] + H+ [cytosol] + Phosphate [cytosol]
   Genes: WP_019749018.1

51. Enterochelin transport2 via ABC system periplasm
   ATP [cytosol] + Enterochelin [cytosol] + H2O [cytosol] => ADP [cytosol] + H+ [cytosol] + Phosphate [cytosol] + Enterochelin [periplasm]
   Genes: WP_020970190.1

52. Enterochelin transport (secretion)
   Enterochelin [cytosol] + H+ [periplasm] => H+ [cytosol] + Enterochelin [periplasm]
   Genes: WP_007735127.1

53. Fumarate transport via proton symport (2 H) (periplasm)
   Fumarate [periplasm] + 2 H+ [periplasm] => Fumarate [cytosol] + 2 H+ [cytosol]
   Genes: WP_020969021.1

54. Succinate:fumarate antiporter (periplasm)
   Succinate [cytosol] + Fumarate [periplasm] <=> Fumarate [cytosol] + Succinate [periplasm]
   Genes: WP_019747724.1

55. Succinate transport via proton symport (2 H) (periplasm)
   2 H+ [periplasm] + Succinate [periplasm] => 2 H+ [cytosol] + Succinate [cytosol]
   Genes: WP_020969021.1

56. Succintate transport via proton symport (3 H) (periplasm)
   3 H+ [periplasm] + Succinate [periplasm] => 3 H+ [cytosol] + Succinate [cytosol]
   Genes: WP_019747724.1

57. Fumarate transport via proton symport (3 H) (periplasm)
   Fumarate [periplasm] + 3 H+ [periplasm] => Fumarate [cytosol] + 3 H+ [cytosol]
   Genes: WP_019747724.1

58. D-galactose transport in via proton symport (periplasm)
   D-Galactose [periplasm] + H+ [periplasm] => D-Galactose [cytosol] + H+ [cytosol]
   Genes: WP_020970311.1 or WP_020971150.1

59. D-gluconate transport via proton symport, reversible (periplasm)
   D-Gluconate [periplasm] + H+ [periplasm] <=> D-Gluconate [cytosol] + H+ [cytosol]
   Genes: WP_019745529.1

60. D-glucose transport via PEP:Pyr PTS (periplasm)
   Phosphoenolpyruvate [cytosol] + D-Glucose [periplasm] => D-Glucose 6-phosphate [cytosol] + Pyruvate [cytosol]
   Genes: (WP_019749212.1 and WP_020970071.1) or (WP_019749212.1 and WP_019749213.1 and WP_020970071.1)

61. D-glucose transport in via proton symport (periplasm)
   D-Glucose [periplasm] + H+ [periplasm] => D-Glucose [cytosol] + H+ [cytosol]
   Genes: WP_020907569.1 or WP_020970311.1 or WP_020971150.1

62. D-glucuronate transport via proton symport, reversible (periplasm)
   D-Glucuronate [periplasm] + H+ [periplasm] <=> D-Glucuronate [cytosol] + H+ [cytosol]
   Genes: WP_019749022.1 or WP_020971108.1

63. Glycine betaine transport via ABC system (periplasm)
   ATP [cytosol] + H2O [cytosol] + Glycine betaine [periplasm] => ADP [cytosol] + Glycine betaine [cytosol] + H+ [cytosol] + Phosphate [cytosol]
   Genes: WP_019745160.1 and WP_019745161.1 and WP_020908997.1

64. Glycine betaine transport via proton symport (periplasm)
   Glycine betaine [periplasm] + H+ [periplasm] => Glycine betaine [cytosol] + H+ [cytosol]
   Genes: WP_019749059.1

65. Glycerol transport via channel (periplasm)
   Glycerol [cytosol] <=> Glycerol [periplasm]
   Genes: WP_019744909.1 (can also be spontaneous)

66. Glycine transport in via proton symport (periplasm)
   Glycine [periplasm] + H+ [periplasm] => Glycine [cytosol] + H+ [cytosol]
   Genes: WP_020970380.1

67. H2O transport via diffusion (periplasm)
   H2O [periplasm] <=> H2O [cytosol]
   Genes: WP_019749045.1 (can also be spontaneous)

68. Hydrogen transport diffusion (periplasm)
   H2 [periplasm] <=> H2 [cytosol]
   Genes: none (spontaneous)

69. Hexanoate transport via proton symport, reversible (periplasm)
   H+ [periplasm] + Hexanoate (n-C6:0) [periplasm] <=> H+ [cytosol] + Hexanoate (n-C6:0) [cytosol]

70. L-histidine transport via ABC system (periplasm), EC 3.6.3.21
   ATP [cytosol] + H2O [cytosol] + L-Histidine [periplasm] => ADP [cytosol] + H+ [cytosol] + L-Histidine [cytosol] + Phosphate [cytosol]
   Genes: (WP_019748634.1 and WP_020908609.1) or (WP_003944031.1 and WP_003944088.1 and WP_007728720.1 and WP_007728726.1 and WP_020907906.1)

71. L-histidine reversible transport via proton symport (periplasm)
   H+ [periplasm] + L-Histidine [periplasm] <=> H+ [cytosol] + L-Histidine [cytosol]
   Genes: WP_019745676.1

72. ICITt kt
   H+ [periplasm] + Isocitrate [periplasm] <=> H+ [cytosol] + Isocitrate [cytosol]
   Genes: WP_003944372.1 or WP_020905883.1

73. L-isoleucine transport via ABC system (periplasm)
   ATP [cytosol] + H2O [cytosol] + L-Isoleucine [periplasm] => ADP [cytosol] + H+ [cytosol] + L-Isoleucine [cytosol] + Phosphate [cytosol]
   Genes: WP_019744803.1 and WP_019749387.1 and WP_020723665.1 and WP_020970387.1 and WP_020970389.1

74. L-isoleucine reversible transport via proton symport (periplasm)
   H+ [periplasm] + L-Isoleucine [periplasm] <=> H+ [cytosol] + L-Isoleucine [cytosol]

75. Isethionate transport via ABC system (periplasm)
   ATP [cytosol] + H2O [cytosol] + Isethionic acid [periplasm] => ADP [cytosol] + H+ [cytosol] + Isethionic acid [cytosol] + Phosphate [cytosol]
   Genes: (WP_019744953.1 and WP_019745131.1 and WP_020970647.1) or (WP_019745131.1 and WP_020970647.1 and WP_020970648.1) or (WP_020971388.1 and WP_020971389.1 and WP_020971394.1)

76. Lactose transport via proton aniport (periplasm)
   Lactose [cytosol] + H+ [periplasm] => H+ [cytosol] + Lactose [periplasm]
   Genes: WP_020968434.1 or WP_020971330.1

77. L-leucine transport via ABC system (periplasm)
   ATP [cytosol] + H2O [cytosol] + L-Leucine [periplasm] => ADP [cytosol] + H+ [cytosol] + L-Leucine [cytosol] + Phosphate [cytosol]
   Genes: (WP_003941514.1 and WP_003944088.1 and WP_020723665.1 and WP_020970389.1) or (WP_003944031.1 and WP_003944088.1 and WP_007728720.1 and WP_007728726.1 and WP_020907906.1) or (WP_019744803.1 and WP_019749387.1 and WP_020723665.1 and WP_020970387.1 and WP_020970389.1)

78. L-leucine reversible transport via proton symport (periplasm)
   H+ [periplasm] + L-Leucine [periplasm] <=> H+ [cytosol] + L-Leucine [cytosol]

79. Malate transport via proton symport (2 H) (periplasm)
   2 H+ [periplasm] + L-Malate [periplasm] => 2 H+ [cytosol] + L-Malate [cytosol]
   Genes: WP_020969021.1

80. Malate transport via proton symport (3 H) (periplasm)
   3 H+ [periplasm] + L-Malate [periplasm] => 3 H+ [cytosol] + L-Malate [cytosol]
   Genes: WP_019747724.1

81. Manganese (Mn+2) transport in via proton symport (periplasm)
   H+ [periplasm] + Mn2+ [periplasm] => H+ [cytosol] + Mn2+ [cytosol]
   Genes: WP_020970851.1 or (WP_019746157.1 and WP_020971444.1 and WP_020971445.1)

82. Ammonium transport out via K+ antiport (periplasm)
   Potassium [cytosol] + Ammonium [periplasm] => Ammonium [cytosol] + Potassium [periplasm]
   Genes: WP_020968160.1

83. Oxaloacetate transport via proton symport 2 H  periplasm
   2 H+ [periplasm] + Oxaloacetate [periplasm] => 2 H+ [cytosol] + Oxaloacetate [cytosol]
   Genes: WP_020968975.1 or WP_020969021.1

84. Orotate transport via proton symport (2 H) (periplasm)
   2 H+ [periplasm] + Orotate [periplasm] => 2 H+ [cytosol] + Orotate [cytosol]
   Genes: WP_020969021.1

85. Phosphatidate transport via ABC system (n-C12:0, periplasm)
   ATP [cytosol] + H2O [cytosol] + 1,2-didodecanoyl-sn-glycerol 3-phosphate [cytosol] => ADP [cytosol] + H+ [cytosol] + Phosphate [cytosol] + 1,2-didodecanoyl-sn-glycerol 3-phosphate [periplasm]
   Genes: WP_020968821.1 or WP_049940979.1

86. Phosphatidate transport via ABC system (n-C14:0, periplasm)
   ATP [cytosol] + H2O [cytosol] + 1,2-ditetradecanoyl-sn-glycerol 3-phosphate [cytosol] => ADP [cytosol] + H+ [cytosol] + Phosphate [cytosol] + 1,2-ditetradecanoyl-sn-glycerol 3-phosphate [periplasm]
   Genes: WP_020968821.1 or WP_049940979.1

87. Phosphatidate transport via ABC system (n-C14:1, periplasm)
   ATP [cytosol] + H2O [cytosol] + 1,2-ditetradec-7-enoyl-sn-glycerol 3-phosphate [cytosol] => ADP [cytosol] + H+ [cytosol] + Phosphate [cytosol] + 1,2-ditetradec-7-enoyl-sn-glycerol 3-phosphate [periplasm]
   Genes: WP_020968821.1 or WP_049940979.1

88. Phosphatidate transport via ABC system (n-C16:0, periplasm)
   ATP [cytosol] + H2O [cytosol] + 1,2-dihexadecanoyl-sn-glycerol 3-phosphate [cytosol] => ADP [cytosol] + H+ [cytosol] + Phosphate [cytosol] + 1,2-dihexadecanoyl-sn-glycerol 3-phosphate [periplasm]
   Genes: WP_020968821.1 or WP_049940979.1

89. Phosphatidate transport via ABC system (n-C16:1, periplasm)
   ATP [cytosol] + H2O [cytosol] + 1,2-dihexadec-9-enoyl-sn-glycerol 3-phosphate [cytosol] => ADP [cytosol] + H+ [cytosol] + Phosphate [cytosol] + 1,2-dihexadec-9-enoyl-sn-glycerol 3-phosphate [periplasm]
   Genes: WP_020968821.1 or WP_049940979.1

90. Phosphatidate transport via ABC system (n-C18:0, periplasm)
   ATP [cytosol] + H2O [cytosol] + 1,2-dioctadecanoyl-sn-glycerol 3-phosphate [cytosol] => ADP [cytosol] + H+ [cytosol] + Phosphate [cytosol] + 1,2-dioctadecanoyl-sn-glycerol 3-phosphate [periplasm]
   Genes: WP_020968821.1 or WP_049940979.1

91. Phosphatidate transport via ABC system (n-C18:1, periplasm)
   ATP [cytosol] + H2O [cytosol] + 1,2-dioctadec-11-enoyl-sn-glycerol 3-phosphate [cytosol] => ADP [cytosol] + H+ [cytosol] + Phosphate [cytosol] + 1,2-dioctadec-11-enoyl-sn-glycerol 3-phosphate [periplasm]
   Genes: WP_020968821.1 or WP_049940979.1

92. Phenylacetic acid transport via sodium symport MSF
   Sodium [periplasm] + Phenylacetic acid [periplasm] <=> Sodium [cytosol] + Phenylacetic acid [cytosol]

93. Phosphatidylethanolamine transport via ABC system (n-C12:0, periplasm)
   ATP [cytosol] + H2O [cytosol] + Phosphatidylethanolamine (didodecanoyl, n-C12:0) [cytosol] => ADP [cytosol] + H+ [cytosol] + Phosphate [cytosol] + Phosphatidylethanolamine (didodecanoyl, n-C12:0) [periplasm]
   Genes: WP_020968186.1 or WP_020968821.1 or WP_049940979.1

94. Phosphatidylethanolamine transport via ABC system (n-C14:0, periplasm)
   ATP [cytosol] + H2O [cytosol] + Phosphatidylethanolamine (ditetradecanoyl, n-C14:0) [cytosol] => ADP [cytosol] + H+ [cytosol] + Phosphate [cytosol] + Phosphatidylethanolamine (ditetradecanoyl, n-C14:0) [periplasm]
   Genes: WP_020968821.1 or WP_049940979.1

95. Phosphatidylethanolamine transport via ABC system (n-C14:1, periplasm)
   ATP [cytosol] + H2O [cytosol] + Phosphatidylethanolamine (ditetradec-7-enoyl, n-C14:1) [cytosol] => ADP [cytosol] + H+ [cytosol] + Phosphate [cytosol] + Phosphatidylethanolamine (ditetradec-7-enoyl, n-C14:1) [periplasm]
   Genes: WP_020968821.1 or WP_049940979.1

96. Phosphatidylethanolamine transport via ABC system (n-C16:0, periplasm)
   ATP [cytosol] + H2O [cytosol] + Phosphatidylethanolamine (dihexadecanoyl, n-C16:0) [cytosol] => ADP [cytosol] + H+ [cytosol] + Phosphate [cytosol] + Phosphatidylethanolamine (dihexadecanoyl, n-C16:0) [periplasm]
   Genes: WP_020968186.1 or WP_020968821.1 or WP_049940979.1

97. Phosphatidylethanolamine transport via ABC system (n-C16:1, periplasm)
   ATP [cytosol] + H2O [cytosol] + Phosphatidylethanolamine (dihexadec-9enoyl, n-C16:1) [cytosol] => ADP [cytosol] + H+ [cytosol] + Phosphate [cytosol] + Phosphatidylethanolamine (dihexadec-9enoyl, n-C16:1) [periplasm]
   Genes: WP_020968186.1 or WP_020968821.1 or WP_049940979.1

98. Phosphatidylethanolamine transport via ABC system (n-C18:0, periplasm)
   ATP [cytosol] + H2O [cytosol] + Phosphatidylethanolamine (dioctadecanoyl, n-C18:0) [cytosol] => ADP [cytosol] + H+ [cytosol] + Phosphate [cytosol] + Phosphatidylethanolamine (dioctadecanoyl, n-C18:0) [periplasm]
   Genes: WP_020968186.1 or WP_020968821.1 or WP_049940979.1

99. Phosphatidylethanolamine transport via ABC system (n-C18:1, periplasm)
   ATP [cytosol] + H2O [cytosol] + Phosphatidylethanolamine (dioctadec-11-enoyl, n-C18:1) [cytosol] => ADP [cytosol] + H+ [cytosol] + Phosphate [cytosol] + Phosphatidylethanolamine (dioctadec-11-enoyl, n-C18:1) [periplasm]
   Genes: WP_020968186.1 or WP_020968821.1 or WP_049940979.1

100. Phosphatidylglycerol transport via ABC system (n-C12:0, periplasm)
   ATP [cytosol] + H2O [cytosol] + Phosphatidylglycerol (didodecanoyl, n-C12:0) [cytosol] => ADP [cytosol] + H+ [cytosol] + Phosphate [cytosol] + Phosphatidylglycerol (didodecanoyl, n-C12:0) [periplasm]
   Genes: WP_020968821.1 or WP_049940979.1

101. Phosphatidylglycerol transport via ABC system (n-C14:0, periplasm)
   ATP [cytosol] + H2O [cytosol] + Phosphatidylglycerol (ditetradecanoyl, n-C14:0) [cytosol] => ADP [cytosol] + H+ [cytosol] + Phosphate [cytosol] + Phosphatidylglycerol (ditetradecanoyl, n-C14:0) [periplasm]
   Genes: WP_020968821.1 or WP_049940979.1

102. Phosphatidylglycerol transport via ABC system (n-C14:1, periplasm)
   ATP [cytosol] + H2O [cytosol] + Phosphatidylglycerol (ditetradec-7-enoyl, n-C14:1) [cytosol] => ADP [cytosol] + H+ [cytosol] + Phosphate [cytosol] + Phosphatidylglycerol (ditetradec-7-enoyl, n-C14:1) [periplasm]
   Genes: WP_020968821.1 or WP_049940979.1

103. Phosphatidylglycerol transport via ABC system (n-C16:0, periplasm)
   ATP [cytosol] + H2O [cytosol] + Phosphatidylglycerol (dihexadecanoyl, n-C16:0) [cytosol] => ADP [cytosol] + H+ [cytosol] + Phosphate [cytosol] + Phosphatidylglycerol (dihexadecanoyl, n-C16:0) [periplasm]
   Genes: WP_020968821.1 or WP_049940979.1

104. Phosphatidylglycerol transport via ABC system (n-C16:1, periplasm)
   ATP [cytosol] + H2O [cytosol] + Phosphatidylglycerol (dihexadec-9-enoyl, n-C16:1) [cytosol] => ADP [cytosol] + H+ [cytosol] + Phosphate [cytosol] + Phosphatidylglycerol (dihexadec-9-enoyl, n-C16:1) [periplasm]
   Genes: WP_020968821.1 or WP_049940979.1

105. Phosphatidylglycerol transport via ABC system (n-C18:0, periplasm)
   ATP [cytosol] + H2O [cytosol] + Phosphatidylglycerol (dioctadecanoyl, n-C18:0) [cytosol] => ADP [cytosol] + H+ [cytosol] + Phosphate [cytosol] + Phosphatidylglycerol (dioctadecanoyl, n-C18:0) [periplasm]
   Genes: WP_020968821.1 or WP_049940979.1

106. Phosphatidylglycerol transport via ABC system (n-C18:1, periplasm)
   ATP [cytosol] + H2O [cytosol] + Phosphatidylglycerol (dioctadec-11-enoyl, n-C18:1) [cytosol] => ADP [cytosol] + H+ [cytosol] + Phosphate [cytosol] + Phosphatidylglycerol (dioctadec-11-enoyl, n-C18:1) [periplasm]
   Genes: WP_020968821.1 or WP_049940979.1

107. Phosphatidylglycerophosphate transport via ABC system (n-C16:0, periplasm)
   ATP [cytosol] + H2O [cytosol] + Phosphatidylglycerophosphate (dihexadecanoyl, n-C16:0) [cytosol] => ADP [cytosol] + H+ [cytosol] + Phosphate [cytosol] + Phosphatidylglycerophosphate (dihexadecanoyl, n-C16:0) [periplasm]
   Genes: WP_020968186.1 or WP_020968821.1 or WP_049940979.1

108. Protoheme transport via ABC system (periplasm), EC 3.6.3.41
   ATP [cytosol] + H2O [cytosol] + Protoheme [cytosol] => ADP [cytosol] + H+ [cytosol] + Phosphate [cytosol] + Protoheme [periplasm]

109. L-phenylalanine reversible transport via proton symport (periplasm)
   H+ [periplasm] + L-Phenylalanine [periplasm] <=> H+ [cytosol] + L-Phenylalanine [cytosol]
   Genes: WP_019745676.1

110. L-proline transport via ABC system (periplasm)
   ATP [cytosol] + H2O [cytosol] + L-Proline [periplasm] => ADP [cytosol] + H+ [cytosol] + Phosphate [cytosol] + L-Proline [cytosol]
   Genes: (WP_019745160.1 and WP_019745161.1 and WP_020908997.1) or (WP_003944031.1 and WP_003944088.1 and WP_007728720.1 and WP_007728726.1 and WP_020907906.1)

111. L-proline reversible transport via proton symport (periplasm)
   H+ [periplasm] + L-Proline [periplasm] <=> H+ [cytosol] + L-Proline [cytosol]
   Genes: WP_019744479.1 or WP_019749059.1

112. L-Prolinylglycine (Pro-Gly) transport via ABC system (periplasm)
   ATP [cytosol] + H2O [cytosol] + L-Prolinylglycine [periplasm] => ADP [cytosol] + H+ [cytosol] + Phosphate [cytosol] + L-Prolinylglycine [cytosol]
   Genes: (WP_019746261.1 and WP_019746637.1 and WP_020906302.1 and WP_020968837.1 and WP_020968943.1) or (WP_019746261.1 and WP_019746637.1 and WP_020906302.1 and WP_020968837.1 and WP_020970153.1) or (WP_019746261.1 and WP_019746637.1 and WP_020906302.1 and WP_020968837.1 and WP_020970592.1) or (WP_019746261.1 and WP_020906302.1 and WP_020968837.1 and WP_020969702.1 and WP_020970592.1)

113. Putrescine transport via ABC system (periplasm), EC 3.6.3.31
   ATP [cytosol] + H2O [cytosol] + Putrescine [periplasm] => ADP [cytosol] + H+ [cytosol] + Phosphate [cytosol] + Putrescine [cytosol]
   Genes: WP_019748001.1

114. Putrescine transport in via proton symport
   H+ [periplasm] + Putrescine [periplasm] => H+ [cytosol] + Putrescine [cytosol]
   Genes: WP_020970347.1

115. P XYLtpp
   P-methyltoluene [periplasm] <=> P-methyltoluene [cytosol]

116. Salmochelin S4 transport via ABC system periplasm
   ATP [cytosol] + H2O [cytosol] + Salmochelin-S4 [cytosol] => ADP [cytosol] + H+ [cytosol] + Phosphate [cytosol] + Salmochelin-S4 [periplasm]
   Genes: WP_020970190.1

117. L-serine reversible transport via proton symport (periplasm)
   H+ [periplasm] + L-Serine [periplasm] <=> H+ [cytosol] + L-Serine [cytosol]

118. Shikimate transport in via proton symport (periplasm)
   H+ [periplasm] + Shikimate [periplasm] => H+ [cytosol] + Shikimate [cytosol]
   Genes: WP_019745950.1

119. Sulfoacetate transport via ABC system (periplasm)
   ATP [cytosol] + H2O [cytosol] + Sulfoacetate [periplasm] => ADP [cytosol] + H+ [cytosol] + Phosphate [cytosol] + Sulfoacetate [cytosol]
   Genes: WP_020971388.1 and WP_020971389.1 and WP_020971394.1

120. D-tartrate transport via proton symport (3 H) (periplasm)
   3 H+ [periplasm] + D-tartrate [periplasm] => 3 H+ [cytosol] + D-tartrate [cytosol]
   Genes: WP_019747724.1

121. L-tryptophan reversible transport via proton symport (periplasm)
   H+ [periplasm] + L-Tryptophan [periplasm] <=> H+ [cytosol] + L-Tryptophan [cytosol]
   Genes: WP_019745676.1

122. L-tyrosine reversible transport via proton symport (periplasm)
   H+ [periplasm] + L-Tyrosine [periplasm] <=> H+ [cytosol] + L-Tyrosine [cytosol]
   Genes: WP_019745676.1

123. Uracil transport in via proton symport (periplasm)
   H+ [periplasm] + Uracil [periplasm] => H+ [cytosol] + Uracil [cytosol]
   Genes: WP_020907537.1

124. Urea transport via facilitate diffusion (periplasm)
   Urea [periplasm] <=> Urea [cytosol]
   Genes: WP_019744909.1 or WP_020905834.1

125. Uridine transport in via proton symport (periplasm)
   H+ [periplasm] + Uridine [periplasm] <=> H+ [cytosol] + Uridine [cytosol]

126. L-valine transport via ABC system (periplasm)
   ATP [cytosol] + H2O [cytosol] + L-Valine [periplasm] => ADP [cytosol] + H+ [cytosol] + Phosphate [cytosol] + L-Valine [cytosol]
   Genes: WP_019744803.1 and WP_019749387.1 and WP_020723665.1 and WP_020970387.1 and WP_020970389.1

127. L-valine reversible transport via proton symport (periplasm)
   H+ [periplasm] + L-Valine [periplasm] <=> H+ [cytosol] + L-Valine [cytosol]

128. L-arabinose transport via proton symport (periplasm)
   L-Arabinose [periplasm] + H+ [periplasm] <=> L-Arabinose [cytosol] + H+ [cytosol]
   Genes: WP_020968776.1

129. L-arabinose transport via proton antiport (periplasm)
   L-Arabinose [cytosol] + H+ [periplasm] => H+ [cytosol] + L-Arabinose [periplasm]
   Genes: WP_020968434.1 or WP_020971330.1

130. L-arginine transport via ABC system (periplasm), EC 3.6.3.21
   ATP [cytosol] + H2O [cytosol] + L-Arginine [periplasm] => ADP [cytosol] + L-Arginine [cytosol] + H+ [cytosol] + Phosphate [cytosol]
   Genes: WP_019748634.1 and WP_020908609.1

131. L-arginine transport out via proton antiport (cytoplasm to periplasm)
   L-Arginine [cytosol] + H+ [periplasm] => H+ [cytosol] + L-Arginine [periplasm]
   Genes: WP_020971145.1

132. Arsenate reversible transport via symport (periplasm)
   H+ [periplasm] + Arsenate [periplasm] <=> Arsenate [cytosol] + H+ [cytosol]

133. Arsenate transporter via sodium antiport (periplasm)
   Arsenate [cytosol] + Sodium [periplasm] => Sodium [cytosol] + Arsenate [periplasm]
   Genes: WP_020969838.1

134. L-cysteine export via ABC system (cytoplasm to periplasm), EC 3.6.3.21
   ATP [cytosol] + L-Cysteine [cytosol] + H2O [cytosol] => ADP [cytosol] + H+ [cytosol] + Phosphate [cytosol] + L-Cysteine [periplasm]
   Genes: WP_019747147.1 and WP_020968570.1

135. L-cysteine uptake via ABC system (periplasm), EC 3.6.3.21
   ATP [cytosol] + H2O [cytosol] + L-Cysteine [periplasm] => ADP [cytosol] + L-Cysteine [cytosol] + H+ [cytosol] + Phosphate [cytosol]
   Genes: WP_019748634.1 and WP_019748635.1 and WP_020968834.1

136. L-cysteine export via facilitated transport
   L-Cysteine [cytosol] => L-Cysteine [periplasm]
   Genes: WP_020968225.1

137. Glutathione export via ABC system (cytoplasm to periplasm)
   ATP [cytosol] + Reduced glutathione [cytosol] + H2O [cytosol] => ADP [cytosol] + H+ [cytosol] + Phosphate [cytosol] + Reduced glutathione [periplasm]
   Genes: WP_020968389.1 or (WP_019747147.1 and WP_020968570.1)

138. Reduced glutathione via ABC system (periplasm)
   ATP [cytosol] + H2O [cytosol] + Reduced glutathione [periplasm] => ADP [cytosol] + Reduced glutathione [cytosol] + H+ [cytosol] + Phosphate [cytosol]
   Genes: (WP_019746638.1 and WP_020906304.1 and WP_020969701.1 and WP_020970150.1) or (WP_019746638.1 and WP_020906304.1 and WP_020970150.1 and WP_024487765.1)

139. L-lysine transport via ABC system (periplasm), EC 3.6.3.21
   ATP [cytosol] + H2O [cytosol] + L-Lysine [periplasm] => ADP [cytosol] + H+ [cytosol] + L-Lysine [cytosol] + Phosphate [cytosol]
   Genes: WP_019748634.1 and WP_020908609.1

140. L-lysine transport out via proton antiport (cytoplasm to periplasm)
   L-Lysine [cytosol] + H+ [periplasm] => H+ [cytosol] + L-Lysine [periplasm]
   Genes: WP_019745753.1 or WP_020971145.1

141. Melibiose transport in via symport (periplasm)
   H+ [periplasm] + Melibiose [periplasm] => H+ [cytosol] + Melibiose [cytosol]
   Genes: WP_020908013.1

142. Melibiose transport in via antiport (periplasm)
   Melibiose [cytosol] + H+ [periplasm] => H+ [cytosol] + Melibiose [periplasm]
   Genes: WP_020968434.1 or WP_020971330.1

143. L-threonine efflux transport via proton antiport (periplasm)
   L-Threonine [cytosol] + H+ [periplasm] => H+ [cytosol] + L-Threonine [periplasm]
   Genes: WP_020968975.1

144. L-threonine reversible transport via proton symport (periplasm)
   H+ [periplasm] + L-Threonine [periplasm] <=> H+ [cytosol] + L-Threonine [cytosol]

Genes: WP_003941006.1, WP_003942551.1, WP_020968523.1, WP_020908472.1, WP_019749212.1, WP_020970071.1, WP_019749213.1, WP_020969021.1, WP_020971324.1, WP_003944031.1, WP_003944088.1, WP_007728720.1, WP_007728726.1, WP_020907906.1, WP_003944291.1, WP_020906302.1, WP_020968022.1, WP_020968535.1, WP_020968837.1, WP_019746261.1, WP_019746637.1, WP_020968943.1, WP_020970153.1, WP_020970592.1, WP_020969702.1, WP_020968021.1, WP_020970917.1, WP_020970380.1, WP_020970575.1, WP_020968776.1, WP_020968434.1, WP_020971330.1, WP_019748634.1, WP_020908609.1, WP_020971145.1, WP_020971191.1, WP_020969838.1, WP_019747724.1, WP_019744953.1, WP_019745131.1, WP_020970647.1, WP_020970648.1, WP_020971388.1, WP_020971389.1, WP_020971394.1, WP_020907429.1, WP_019744843.1, WP_020969368.1, WP_019745160.1, WP_019745161.1, WP_020908997.1, WP_003944372.1, WP_020905883.1, WP_019749059.1, WP_003945811.1, WP_020968399.1, WP_020970008.1, WP_019747147.1, WP_020968570.1, WP_019748635.1, WP_020968834.1, WP_020968225.1, WP_020970637.1, WP_019749018.1, WP_020970190.1, WP_007735127.1, WP_020970311.1, WP_020971150.1, WP_019745529.1, WP_020907569.1, WP_019749022.1, WP_020971108.1, WP_019744909.1, WP_020968389.1, WP_019746638.1, WP_020906304.1, WP_020969701.1, WP_020970150.1, WP_024487765.1, WP_019749045.1, WP_019745676.1, WP_019744803.1, WP_019749387.1, WP_020723665.1, WP_020970387.1, WP_020970389.1, WP_003941514.1, WP_019745753.1, WP_020908013.1, WP_020970851.1, WP_019746157.1, WP_020971444.1, WP_020971445.1, WP_020968160.1, WP_020968975.1, WP_020968821.1, WP_049940979.1, WP_020968186.1, WP_019744479.1, WP_019748001.1, WP_020970347.1, WP_019745950.1, WP_020907537.1, WP_020905834.1